Selenocompound metabolism in Peptoniphilus senegalensis JC140
Subsystem of 1033744.3 (emmamglass/ProbioticsAndWomensHealth), a genome-scale metabolic model of Peptoniphilus senegalensis JC140. It holds 6 reactions and 15 genes.
The model file names no subsystems; reactions are grouped by the subsystem or pathway that their identifiers have in BiGG, VMH, KEGG or MetaCyc, so a group may be only a fragment of its pathway.
Gene identifiers with a prefix, such as gak:X907_0578, appear to be sequence matches in KEGG and can belong to other species.

- Selenate + ATP <=> PPi + Adenylylselenate in the cytosol. ATP:selenate adenylyltransferase (EC 2.7.7.4), encoded by gak:X907_0578 or brk:CWS35_01960 or rpd:RPD_1153 or rpc:RPC_4017 or ttm:Tthe_1587 or nmv:NITMOv2_0338.
- Selenite + 3 NADPH + 4 H+ <=> 3 H2O + 3 NADP + Selenide in the cytosol. Hydrogen selenide:NADP+ oxidoreductase (EC 1.8.1.-, 1.8.1.9), encoded by phar:NCTC13077_00278 or tum:CBW65_19860 or mhz:Metho_0930 or phar:NCTC13077_00391.
- H2O + ATP + Selenide <=> Selenophosphate + Phosphate + AMP + H+ in the cytosol. Selenide,Water Dikinase (EC 2.7.9.3), encoded by piv:NCTC13079_00362.
- Methylselenic acid + 2 NADPH + 3 H+ <=> 2 H2O + 2 NADP + Methaneselenol in the cytosol. methaneselenol:NADP+ oxidoreductase (EC 1.8.1.9), encoded by phar:NCTC13077_00278 or tum:CBW65_19860 or mhz:Metho_0930 or phar:NCTC13077_00391.
- Selenomethionine + H2O <=> Methaneselenol + NH3 + 2-Oxobutyrate in the cytosol. Selenomethionine methanethiol-lyase (deaminating) (EC 4.4.1.1, 4.4.1.11), encoded by cbi:CLJ_B0032 or ipo:Ilyop_0103 or tped:TPE_1938.
- 5-Methyltetrahydropteroyltri-L-glutamate + Selenohomocysteine <=> Tetrahydropteroyltri-L-glutamate + Selenomethionine in the cytosol. 5-methyltetrahydropteroyltri-L-glutamate:L-selenohomocysteine Se-methyltransferase (EC 2.1.1.13, 2.1.1.14), encoded by daa:AKL17_2636.